One subsystem of Path2Models BMID000000140722, a genome-scale metabolic model of Megasphaera elsdenii DSM 20460: 11 reactions and 9 genes.
The model assigns no subsystems; reactions are grouped by the KEGG pathway of their KEGG reaction, so a group may be only a fragment of its pathway. Arrows are two-way because the pipeline did not curate directions.

- H(+) + CMP + 3-sn-phosphatidyl-L-serine ⇌ a CDP-diacylglycerol + L-serine in the intracellular. CDP-diacylglycerol:L-serine 3-phosphatidyltransferase (EC 2.7.8.8), encoded by MELS_0020.
- H(+) + diphosphate(3-) + a CDP-diacylglycerol ⇌ H(+) + a 1,2-diacylglycerol-3-phosphate + CTP(3-) in the intracellular. CTP:phosphatidate cytidyltransferase (EC 2.7.7.41), encoded by MELS_1800.
- a 1,2-diacylglycerol-3-phosphate + CoA ⇌ 1-acyl-sn-glycerol 3-phosphate + acyl-CoA in the intracellular. acyl-CoA:1-acyl-sn-glycerol-3-phosphate 2-O-acyltransferase (EC 2.3.1.51), encoded by MELS_0945.
- CoA + 1-acyl-sn-glycerol 3-phosphate ⇌ acyl-CoA + sn-glycerol 3-phosphate(2-) in the intracellular. acyl-CoA:sn-glycerol-3-phosphate 1-O-acyltransferase (EC 2.3.1.15), encoded by MELS_0073 or MELS_0948.
- H2O + sn-glycero-3-phosphoethanolamine zwitterion ⇌ H(+) + ethanolamine + sn-glycerol 3-phosphate(2-) in the intracellular. sn-Glycero-3-phosphoethanolamine glycerophosphohydrolase (EC 3.1.4.2, 3.1.4.46), encoded by MELS_2158.
- ethanolamine + 3-sn-phosphatidyl-L-serine ⇌ sn-glycero-3-phosphoethanolamine zwitterion + L-serine in the intracellular. L-1-phosphatidylethanolamine:L-serine phosphatidyltransferase (EC 2.7.8.29), encoded by MELS_0021.
- H(+) + 3-sn-phosphatidyl-L-serine ⇌ CO(2) + sn-glycero-3-phosphoethanolamine zwitterion in the intracellular. Phsophatidyl-L-serine carboxy-lyase (EC 4.1.1.65), encoded by MELS_0021.
- H(+) + NADH(2-) + glycerone phosphate ⇌ sn-glycerol 3-phosphate(2-) + NAD(+) in the intracellular. sn-Glycerol-3-phosphate:NAD+ 2-oxidoreductase (EC 1.1.1.261, 1.1.1.8, 1.1.1.94), encoded by MELS_0493.
- H(+) + NADPH + glycerone phosphate ⇌ NADP(+) + sn-glycerol 3-phosphate(2-) in the intracellular. sn-Glycerol-3-phosphate:NADP+ 2-oxidoreductase (EC 1.1.1.261, 1.1.1.94), encoded by MELS_0493.
- H(+) + sn-glycerol 3-phosphate(2-) + FAD ⇌ H(+) + FADH2 + glycerone phosphate in the intracellular. sn-Glycerol-3-phosphate:(acceptor) 2-oxidoreductase (EC 1.1.5.3, 1.1.99.5), encoded by MELS_0640.
- H2O + L-alpha-glycerophosphocholine ⇌ H(+) + sn-glycerol 3-phosphate(2-) + choline in the intracellular. sn-Glycero-3-phosphocholine glycerophosphohydrolase (EC 3.1.4.2, 3.1.4.46), encoded by MELS_2158.

Genes: MELS_0020, MELS_0945, MELS_0073, MELS_0948, MELS_2158, MELS_0493, MELS_0640, MELS_1800, MELS_0021

Subsystem: Glycerophospholipid metabolism